One subsystem of draftMeliloti (diCenzo-GC/Tn-Core), a genome-scale metabolic model of an organism or community that the file does not name: 6 reactions and 11 genes.
The model file names no subsystems; reactions are grouped by the subsystem or pathway that their identifiers have in BiGG, VMH, KEGG or MetaCyc, so a group may be only a fragment of its pathway.

- L-Dopachrome ⇌ DHICA in the cytosol. L-Dopachrome delta7-delta2-isomerase (EC 5.3.3.12), encoded by smc00497. PROTEIN_ASSOCIATION:smc00497
- 2,4-Dihydroxyhept-2-enedioate → Pyruvate + 4-Oxobutanoate in the cytosol. rxn01203 (EC 4.1.2.-), encoded by smc02778. PROTEIN_ASSOCIATION:smc02778
- O2 + Homogentisate ⇌ H+ + 4-Maleylacetoacetate in the cytosol. Homogentisate:oxygen 1,2-oxidoreductase (decyclizing) (EC 1.13.11.5), encoded by smc03208. PROTEIN_ASSOCIATION:smc03208
- H+ + L-Tyrosine → CO2 + Tyramine in the cytosol. L tyrosine carboxy lyase tyramine forming (EC 4.1.1.25, 4.1.1.28), encoded by smb21414. PROTEIN_ASSOCIATION:smb21414
- S-Adenosyl-L-methionine + Tyramine ⇌ H+ + S-Adenosyl-homocysteine + N-Methyltyramine in the cytosol. S-Adenosyl-L-methionine:tyramine N-methyltransferase (EC 2.1.1.27), encoded by smc03188. PROTEIN_ASSOCIATION:smc03188
- NAD + 3,4-Dihydroxyphenylethyleneglycol ⇌ H+ + NADH + 3,4-Dihydroxymandelaldehyde in the cytosol. 3,4-Dihydroxyphenylethyleneglycol:NAD+ oxidoreductase (EC 1.1.1.1), encoded by smb20388 or smc04270 or sma1296 or smc00680 or smc01582 or smc01816. PROTEIN_ASSOCIATION:(smb20388 or smc04270 or sma1296 or smc00680 or smc01582 or smc01816)

Genes: smc00497, smc02778, smc03208, smc03188, smb21414, smb20388, smc04270, sma1296, smc00680, smc01582, smc01816

Subsystem: Tyrosine metabolism